Fructose and mannose metabolism in [Eubacterium] sp. CAG:161 (metagenomic species pangenome msp_0630)
Subsystem of Gut microbiome atlas model msp_0630, a genome-scale metabolic model of [Eubacterium] sp. CAG:161 (metagenomic species pangenome msp_0630). It holds 12 reactions.
The model file names no subsystems; reactions are grouped by the subsystem or pathway that their identifiers have in BiGG, VMH, KEGG or MetaCyc, so a group may be only a fragment of its pathway.

1. GDPmannose 4,6-hydro-lyase (rxn00642), EC 4.2.1.47
   GDP-mannose => H2O + GDP-4-dehydro-D-rhamnose  (cytosol)

2. GDP-L-fucose:NADP+ 4-oxidoreductase (3,5-epimerizing) (rxn03962), EC 1.1.1.271
   NADPH + H+ + GDP-4-dehydro-D-rhamnose => NADP + GDP-L-fucose  (cytosol)

3. ATP:D-glucose 6-phosphotransferase (rxn00975), EC 2.7.1.1, 2.7.1.7
   ATP + D-Mannose => ADP + D-mannose-6-phosphate  (cytosol)

4. D-Mannose 6-phosphate 1,6-phosphomutase (rxn01329), EC 5.4.2.8
   D-mannose-6-phosphate <=> D-Mannose1-phosphate  (cytosol)

5. alpha-D-Glucose:NADP+ 1-oxidoreductase (rxn01310), EC 1.1.1.21
   NADPH + D-Glucose + H+ => NADP + Sorbitol  (cytosol)

6. D-Glucitol:NAD+ 2-oxidoreductase (rxn00634), EC 1.1.1.14, 1.1.1.15
   NAD + Sorbitol <=> NADH + H+ + D-Fructose  (cytosol)

7. Protein-N(pai)-phosphohistidine:sugar N(pai)-phosphotransferase (rxn06348), EC 2.7.1.69
   H+ + D-Fructose + Protein N-pros-phosphohistidine => D-fructose-1-phosphate + Protein histidine  (cytosol)

8. ATP:D-fructose-1-phosphate 6-phosphotransferase (rxn01492), EC 2.7.1.56
   ATP + D-fructose-1-phosphate => ADP + D-fructose-1,6-bisphosphate  (cytosol)

9. D-Fructose 1-phosphate D-glyceraldehyde-3-phosphate-lyase (rxn01870), EC 4.1.2.13
   D-fructose-1-phosphate => Glycerone-phosphate + D-Glyceraldehyde  (cytosol)

10. D-Sorbitol:(acceptor) 1-oxidoreductase (rxn02092), EC 1.1.99.21
   FAD + Sorbitol <=> L-Sorbose + FADH2  (cytosol)

11. L-Fucose ketol-isomerase (rxn02263), EC 5.3.1.25
   L-Fucose <=> L-Fuculose  (cytosol)

12. Protein-N(pai)-phosphohistidine:sugar N(pai)-phosphotransferase (rxn06201), EC 2.7.1.69
   H+ + D-Mannose + Protein N-pros-phosphohistidine => D-mannose-6-phosphate + Protein histidine  (cytosol)